Alanine, aspartate and glutamate metabolism in an organism or community that the file does not name
Subsystem of metabat1.59 (gzampieri/syntrophy), a genome-scale metabolic model of an organism or community that the file does not name. It holds 12 reactions and 16 genes.
The model file names no subsystems; reactions are grouped by the subsystem or pathway that their identifiers have in BiGG, VMH, KEGG or MetaCyc, so a group may be only a fragment of its pathway.

1. L-Aspartate:2-oxoglutarate aminotransferase, EC 2.6.1.1
   2-Oxoglutarate + L-Aspartate <=> L-Glutamate + Oxaloacetate  (cytosol)
   Genes: metabat1_59__contig889_293

2. L-Glutamate:ammonia ligase (ADP-forming), EC 6.3.1.2
   NH3 + ATP + L-Glutamate => H+ + ADP + Phosphate + L-Glutamine  (cytosol)
   Genes: metabat1_59__contig889_599

3. L-Glutamate:NADP+ oxidoreductase (transaminating), EC 1.4.1.13, 2.6.1.53
   H+ + NADPH + 2-Oxoglutarate + L-Glutamine => NADP + 2 L-Glutamate  (cytosol)
   Genes: metabat1_59__contig889_188 or metabat1_59__contig889_510 or metabat1_59__contig889_91

4. L-glutamine:D-fructose-6-phosphate isomerase (deaminating), EC 2.6.1.16, 5.3.1.19
   L-Glutamine + D-fructose-6-phosphate <=> L-Glutamate + D-Glucosamine phosphate  (cytosol)
   Genes: metabat1_59__contig889_118

5. L-glutamine:D-fructose-6-phosphate isomerase (deaminating), EC 2.6.1.16, 5.3.1.19
   L-Glutamine + 6-O-phosphonato-beta-D-fructofuranose <=> L-Glutamate + D-Glucosamine phosphate  (cytosol)
   Genes: metabat1_59__contig889_118

6. L-Glutamine amidohydrolase, EC 6.3.5.5, 2.7.2.9
   H2O + L-Glutamine => NH3 + L-Glutamate  (cytosol)
   Genes: metabat1_59__contig889_1169 and metabat1_59__contig889_1170 and metabat1_59__contig889_121 and metabat1_59__contig889_656 and metabat1_59__contig889_95

7. L-Alanine:glyoxylate aminotransferase, EC 2.6.1.44
   L-Alanine + Glyoxalate => Pyruvate + Glycine  (cytosol)
   Genes: metabat1_59__contig889_568

8. L-Alanine:NAD+ oxidoreductase (deaminating), EC 1.4.1.1
   H2O + NAD + L-Alanine => Pyruvate + H+ + NH3 + NADH  (cytosol)
   Genes: metabat1_59__contig889_687

9. (S)-1-pyrroline-5-carboxylate:NAD+ oxidoreductase, EC 1.2.1.88, 1.5.1.12
   2 H2O + NAD + 1-Pyrroline-5-carboxylate => H+ + L-Glutamate + NADH  (cytosol)
   Genes: metabat1_59__contig889_1186

10. (S)-1-pyrroline-5-carboxylate:NADP+ oxidoreductase, EC 1.2.1.88, 1.5.1.12
   2 H2O + NADP + 1-Pyrroline-5-carboxylate => H+ + L-Glutamate + NADPH  (cytosol)
   Genes: metabat1_59__contig889_1186

11. L-Citrulline:L-aspartate ligase (AMP-forming), EC 6.3.4.5
   ATP + L-Aspartate + Citrulline => 2 H+ + AMP + PPi + L-Argininosuccinate  (cytosol)
   Genes: metabat1_59__contig889_907

12. 2-(Nomega-L-arginino)succinate arginine-lyase (fumarate-forming), EC 4.3.2.1
   L-Argininosuccinate <=> L-Arginine + Fumarate  (cytosol)
   Genes: metabat1_59__contig889_15

Genes: metabat1_59__contig889_188, metabat1_59__contig889_510, metabat1_59__contig889_91, metabat1_59__contig889_599, metabat1_59__contig889_1169, metabat1_59__contig889_1170, metabat1_59__contig889_121, metabat1_59__contig889_656, metabat1_59__contig889_95, metabat1_59__contig889_293, metabat1_59__contig889_568, metabat1_59__contig889_687, metabat1_59__contig889_1186, metabat1_59__contig889_118, metabat1_59__contig889_15, metabat1_59__contig889_907